# Shigellosis - Shigella dysenteriae Sd197
KEGG pathway sdy05131
Organism: Shigella dysenteriae Sd197 (Prokaryotes > Bacteria > Enterobacteria > Shigella)
Derived from the reference map by orthology, which does not show that the pathway is active here.
Class: Human Diseases > Infectious disease: bacterial

Interactions and regulation (reference wiring, genes placed by orthology)
ipgD activates 1-Phosphatidyl-1D-myo-inositol 5-phosphate.
alpha-D-Galactosyl-(1->4)-beta-D-galactosyl-(1->4)-beta-D-glucosyl-(1<->1)-ceramide activates stxB.
stxB dissociates from stxA.

Genes
ipaB (SDY_P166): IpaB [K13285]
ipaC (SDY_P165): IpaC [K13286]
ipaD (SDY_P164): IpaD [K13287]
ipaA (SDY_P163): IpaA [K13284]
ospE1 (SDY_P046): OspE1 [K13793]
icsB (SDY_P170): IcsB [K13790]
ipgB2 (SDY_P025): IpgB2 [K13743]
ipgB1 (SDY_P168): IpgB1 [K13742]
icsA (SDY_P214): IcsA [K12679]
ipgD (SDY_P171): IpgD [K13085; EC 3.1.3.78]
virA (SDY_P211): VirA [K12785]
SDY_0915: putative fimbrial-like protein [K07345]
SDY_P082: conserved hypothetical protein [K23827]
ipaH1.4 (SDY_P045): invasion plasmid antigen [K23828; EC 2.3.2.27]
SDY_P221: conserved hypothetical protein [K23654]
ipaH9.8 (SDY_P099): invasion plasmid antigen [K13791]
ospG (SDY_P101): OspG [K13792]
ipaH4.5 (SDY_P037): invasion plasmid antigen [K23830; EC 2.3.2.27]
ipaH_1 (SDY_0834): invasion plasmid antigen [K23831; EC 2.3.2.27]
ipaJ (SDY_P160): IpaJ [K23832; EC 3.4.22.-]
ospF (SDY_P013): OspF, secreted by the Mxi-Spa secretion machinery [K13450; EC 4.2.3.-]
icsP (SDY_P224): IcsP [K13520; EC 3.4.23.-]
ospC1 (SDY_P055): OspC1 [K23833]
ospC2 (SDY_P070): OspC2 [K23833]
ospC3 (SDY_P151): OspC3 [K23833]
stxA (SDY_1389): Shiga toxin subunit [K11006]
stxB (SDY_1390): Shiga toxin subunit [K11007]
mxiI (SDY_P176): MxiI [K22487]
mxiH (SDY_P175): MxiH [K03221]
ipaH7.8 (SDY_P038): invasion plasmid antigen [K23834; EC 2.3.2.27]

Modules complete in this genome
EHEC pathogenicity signature, Shiga toxin (M00363)
